A KEGG organism pathway
Organism: Providencia stuartii MRSN 2154 (Prokaryotes > Bacteria > Enterobacteria > Providencia) (part 6 of 8)
Genes are placed on KEGG's reference pathway by orthology. The organism may not use every step.

[Further reactions]
* Malonyl-[acyl-carrier protein] + Hexadecanoyl-[acp] <=> 3-Oxostearoyl-[acp]. Hexadecanoyl-[acp] + Malonyl-[acyl-carrier protein] <=> 3-Oxostearoyl-[acp] + Acyl-carrier protein + CO2 (R07762, EC 2.3.1.179, 2.3.1.41). Catalysed by 3-oxoacyl-[acyl-carrier-protein] synthase I: S70_02595; 3-oxoacyl-[acyl-carrier-protein] synthase II: S70_01650.
* 3-Oxostearoyl-[acp] <=> (3R)-3-Hydroxyoctadecanoyl-[acyl-carrier protein]. 3-Oxostearoyl-[acp] + NADPH + H+ <=> (3R)-3-Hydroxyoctadecanoyl-[acyl-carrier protein] + NADP+ (R07763, EC 1.1.1.100). Catalysed by 3-oxoacyl-[acyl-carrier protein] reductase: S70_01515, fabG, S70_08850, S70_09965, S70_10115.
* (3R)-3-Hydroxyoctadecanoyl-[acyl-carrier protein] <=> (2E)-Octadecenoyl-[acp]. (3R)-3-Hydroxyoctadecanoyl-[acyl-carrier protein] <=> (2E)-Octadecenoyl-[acp] + H2O (R07764, EC 2.3.1.-, 4.2.1.-). Catalysed by 3-hydroxyacyl-[acyl-carrier-protein] dehydratase: fabZ.
* (2E)-Octadecenoyl-[acp] <=> Octadecanoyl-[acyl-carrier protein]. (2E)-Octadecenoyl-[acp] + NADH + H+ <=> Octadecanoyl-[acyl-carrier protein] + NAD+ (R07765, EC 1.3.1.9). Catalysed by enoyl-[acyl-carrier protein] reductase I: S70_19655.
* Octanoic acid <=> [Lipoyl-carrier protein E2]-N6-octanoyl-L-lysine. ATP + Octanoic acid + Lipoyl-carrier protein E2 <=> [Lipoyl-carrier protein E2]-N6-octanoyl-L-lysine + AMP + Diphosphate (R12429, EC 6.3.1.20). Catalysed by lipoate---protein ligase: lplA (S70_19395).
* Retinol <=> Retinal. Retinol + NAD+ <=> Retinal + NADH + H+ (R02124, EC 1.1.1.1). Catalysed by S-(hydroxymethyl)glutathione dehydrogenase / alcohol dehydrogenase: S70_20825.
* CoA <=> Acyl-carrier protein. CoA + Apo-[acyl-carrier protein] <=> Adenosine 3',5'-bisphosphate + Acyl-carrier protein (R01625, EC 2.7.8.7). Catalysed by holo-[acyl-carrier protein] synthase: acpS (S70_03110).
* Acyl-carrier protein <=> Pantetheine 4'-phosphate. Acyl-carrier protein + H2O <=> Pantetheine 4'-phosphate + Apo-[acyl-carrier protein] (R01623, EC 3.1.4.14). Catalysed by acyl carrier protein phosphodiesterase: S70_06920.
* Pantetheine 4'-phosphate <=> Dephospho-CoA. Dephospho-CoA + H2O <=> Pantetheine 4'-phosphate + AMP (R03036, EC 3.6.1.9). Catalysed by nucleoside triphosphate diphosphatase: mazG (S70_05025).
* Acetoacetyl-CoA <=> (S)-3-Hydroxybutanoyl-CoA. (S)-3-Hydroxybutanoyl-CoA + NADP+ <=> Acetoacetyl-CoA + NADPH + H+ (R01976, EC 1.1.1.157). Catalysed by 3-hydroxybutyryl-CoA dehydrogenase: S70_09370.
* (S)-3-Hydroxybutanoyl-CoA <=> (R)-3-Hydroxybutanoyl-CoA (R03276, EC 5.1.2.3). Catalysed by 3-hydroxyacyl-CoA dehydrogenase / enoyl-CoA hydratase / 3-hydroxybutyryl-CoA epimerase: fadJ; 3-hydroxyacyl-CoA dehydrogenase / enoyl-CoA hydratase / 3-hydroxybutyryl-CoA epimerase / enoyl-CoA isomerase: fadB.
* Propanoyl-CoA <=> Propanoyl phosphate. Propanoyl-CoA + Orthophosphate <=> Propanoyl phosphate + CoA (R00921, EC 2.3.1.8). Catalysed by phosphate acetyltransferase: S70_02450.
* Propanoyl-CoA <=> 2-Methylacetoacetyl-CoA. Propanoyl-CoA + Acetyl-CoA <=> CoA + 2-Methylacetoacetyl-CoA (R00927, EC 2.3.1.16). Catalysed by acetyl-CoA acyltransferase: fadI, fadA.
* Fumarate <=> L-Aspartate. L-Aspartate <=> Fumarate + Ammonia (R00490, EC 4.3.1.1). Catalysed by aspartate ammonia-lyase: aspA (S70_13490).
* L-Glutamate <=> L-Glutamine. L-Glutamine + H2O <=> L-Glutamate + Ammonia (R00256, EC 3.5.1.2, 6.3.5.5). Catalysed by glutaminase: S70_06090; carbamoyl-phosphate synthase large subunit: carB; carbamoyl-phosphate synthase small subunit: S70_07070.
* L-Glutamate <=> D-Glutamate (R00260, EC 5.1.1.3). Catalysed by glutamate racemase: S70_11300.
* 2-Oxoglutarate <=> L-Glutamate. 2 L-Glutamate + NADP+ <=> L-Glutamine + 2-Oxoglutarate + NADPH + H+ (R00114, EC 1.4.1.13). Catalysed by glutamate synthase (NADPH) large chain: gltB; glutamate synthase (NADPH) small chain: gltD.
* L-Glutamate <=> (S)-1-Pyrroline-5-carboxylate. (S)-1-Pyrroline-5-carboxylate + NAD+ + 2 H2O <=> L-Glutamate + NADH + H+ (R00707, EC 1.2.1.88). Catalysed by RHH-type transcriptional regulator, proline utilization regulon repressor / proline dehydrogenase / delta 1-pyrroline-5-carboxylate dehydrogenase: putA.
* Glyoxylate <=> Glycolate. Glycolate + NADP+ <=> Glyoxylate + NADPH + H+ (R00465, EC 1.1.1.79). Catalysed by glyoxylate/hydroxypyruvate reductase: S70_20155.
* (4R)-4-Hydroxy-2-oxoglutarate <=> L-erythro-4-Hydroxyglutamate. L-erythro-4-Hydroxyglutamate + 2-Oxoglutarate <=> (4R)-4-Hydroxy-2-oxoglutarate + L-Glutamate (R05052, EC 2.6.1.1). Catalysed by aspartate aminotransferase: S70_17215.
* L-erythro-4-Hydroxyglutamate <=> L-1-Pyrroline-3-hydroxy-5-carboxylate. L-1-Pyrroline-3-hydroxy-5-carboxylate + NAD+ + 2 H2O <=> L-erythro-4-Hydroxyglutamate + NADH + H+ (R04444, EC 1.2.1.88). Catalysed by RHH-type transcriptional regulator, proline utilization regulon repressor / proline dehydrogenase / delta 1-pyrroline-5-carboxylate dehydrogenase: putA.
* L-erythro-4-Hydroxyglutamate <=> L-1-Pyrroline-3-hydroxy-5-carboxylate. L-1-Pyrroline-3-hydroxy-5-carboxylate + NADP+ + 2 H2O <=> L-erythro-4-Hydroxyglutamate + NADPH + H+ (R04445, EC 1.2.1.88). Catalysed by RHH-type transcriptional regulator, proline utilization regulon repressor / proline dehydrogenase / delta 1-pyrroline-5-carboxylate dehydrogenase: putA.
* L-erythro-4-Hydroxyglutamate <=> L-4-Hydroxyglutamate semialdehyde. L-erythro-4-Hydroxyglutamate + NADH + H+ <=> L-4-Hydroxyglutamate semialdehyde + NAD+ + H2O (R05051, EC 1.2.1.88). Catalysed by RHH-type transcriptional regulator, proline utilization regulon repressor / proline dehydrogenase / delta 1-pyrroline-5-carboxylate dehydrogenase: putA.
* (4R)-4-Hydroxy-2-oxoglutarate <=> L-erythro-4-Hydroxyglutamate. D-Aspartate + (4R)-4-Hydroxy-2-oxoglutarate <=> Oxaloacetate + L-erythro-4-Hydroxyglutamate (R05053, EC 2.6.1.21). Catalysed by D-alanine transaminase: S70_01940.
* Pyridoxine <=> Pyridoxine phosphate. ATP + Pyridoxine <=> ADP + Pyridoxine phosphate (R01909, EC 2.7.1.35). Catalysed by pyridoxine kinase: S70_19635, pdxK (S70_20345).
* Pyridoxine <=> Pyridoxine phosphate. Pyridoxine + Orthophosphate <=> Pyridoxine phosphate + H2O (R01911, EC 3.1.3.74). Catalysed by sugar-phosphatase / pyridoxal phosphatase: S70_11830.
* Glycine <=> L-2-Amino-3-oxobutanoic acid. Acetyl-CoA + Glycine <=> CoA + L-2-Amino-3-oxobutanoic acid (R00371, EC 2.3.1.29). Catalysed by glycine C-acetyltransferase: S70_10860.
* Glycine <=> L-Threonine. L-Threonine <=> Glycine + Acetaldehyde (R00751, EC 4.1.2.48). Catalysed by threonine aldolase: S70_21000.
* L-Threonine <=> L-2-Amino-3-oxobutanoic acid. L-Threonine + NAD+ <=> L-2-Amino-3-oxobutanoic acid + NADH + H+ (R01465, EC 1.1.1.103). Catalysed by threonine 3-dehydrogenase: tdh (S70_10865).
* Ammonia <=> Hydroxylamine. Ammonia + NAD+ + H2O <=> Hydroxylamine + NADH + H+ (R00143, EC 1.7.99.1). Catalysed by hydroxylamine reductase: S70_04070.
* Ammonia <=> Carbamoyl phosphate. ATP + Ammonia + HCO3- <=> ADP + Carbamoyl phosphate + H2O (R00150, EC 2.7.2.2). Catalysed by carbamate kinase: S70_09685.
* Acetate <=> Acetyl adenylate. ATP + Acetate <=> Diphosphate + Acetyl adenylate (R00316, EC 6.2.1.1). Catalysed by acetyl-CoA synthetase: S70_10185.
* Acetyl adenylate <=> Acetyl-CoA. Acetyl adenylate + CoA <=> AMP + Acetyl-CoA (R00236, EC 6.2.1.1). Catalysed by acetyl-CoA synthetase: S70_10185.
* Acetyl phosphate <=> Acetate. Acetyl phosphate + H2O <=> Acetate + Orthophosphate (R00317, EC 3.6.1.7). Catalysed by acylphosphatase: S70_17350.
* Pyruvate <=> Acetyl-CoA. Pyruvate + CoA + NAD+ <=> Acetyl-CoA + CO2 + NADH + H+ (R00209, EC 1.2.1.104). Catalysed by pyruvate dehydrogenase E1 component: aceE (S70_03760); dihydrolipoyl dehydrogenase: S70_03750; pyruvate dehydrogenase E2 component (dihydrolipoyllysine-residue acetyltransferase): aceF (S70_03755).
* Pyruvate <=> Acetyl-CoA. Acetyl-CoA + Formate <=> CoA + Pyruvate (R00212, EC 2.3.1.54). Catalysed by formate C-acetyltransferase: S70_16590.
* Pyruvate <=> (R)-Lactate. (R)-Lactate + NAD+ <=> Pyruvate + NADH + H+ (R00704, EC 1.1.1.28). Catalysed by D-lactate dehydrogenase (quinone): S70_01740; D-lactate dehydrogenase: S70_20480.
* Pyruvate <=> L-Cysteine. L-Cysteine + H2O <=> Hydrogen sulfide + Pyruvate + Ammonia (R00782, EC 4.4.1.13). Catalysed by cysteine-S-conjugate beta-lyase: S70_07045.
* L-Cystine <=> Thiocysteine. L-Cystine + H2O <=> Pyruvate + Ammonia + Thiocysteine (R02408, EC 4.4.1.13). Catalysed by cysteine-S-conjugate beta-lyase: S70_07045.
* L-Cysteate <=> 3-Sulfopyruvate. L-Cysteate + 2-Oxoglutarate <=> 3-Sulfopyruvate + L-Glutamate (R02433, EC 2.6.1.1). Catalysed by aspartate aminotransferase: S70_17215.
* Pyruvate <=> D-Alanine. D-Alanine + 2-Oxoglutarate <=> Pyruvate + D-Glutamate (R01148, EC 2.6.1.21). Catalysed by D-alanine transaminase: S70_01940.
* D-Alanine <=> D-Alanyl-D-alanine. ATP + 2 D-Alanine <=> ADP + Orthophosphate + D-Alanyl-D-alanine (R01150, EC 6.3.2.4). Catalysed by D-alanine-D-alanine ligase: ddl (S70_03855), S70_20780.
* Pyruvate <=> D-Alanine. D-Amino acid + Pyruvate <=> 2-Oxo acid + D-Alanine (R01344, EC 2.6.1.21). Catalysed by D-alanine transaminase: S70_01940.
* Pyruvate <=> Mercaptopyruvate. Mercaptopyruvate + Thioredoxin <=> Hydrogen sulfide + Pyruvate + Thioredoxin disulfide (R03105, EC 2.8.1.2). Catalysed by thiosulfate/3-mercaptopyruvate sulfurtransferase: S70_16020.
* L-Cysteine <=> D-Cysteine (R00903, EC 5.1.1.10). Catalysed by amino-acid racemase: S70_19760; amino-acid racemase: S70_00955.
* D-Cysteine <=> Pyruvate. D-Cysteine + H2O <=> Hydrogen sulfide + Ammonia + Pyruvate (R01874, EC 4.4.1.15). Catalysed by D-cysteine desulfhydrase: S70_20855.
* Pyruvate <=> Acetate. Pyruvate + Ubiquinone + H2O <=> Acetate + Ubiquinol + CO2 (R03145, EC 1.2.5.1). Catalysed by pyruvate dehydrogenase (quinone): S70_06940, S70_09310.
* 3-Sulfinylpyruvate <=> 3-Sulfino-L-alanine. 3-Sulfino-L-alanine + 2-Oxoglutarate <=> 3-Sulfinylpyruvate + L-Glutamate (R02619, EC 2.6.1.1). Catalysed by aspartate aminotransferase: S70_17215.
* L-Cysteine + [Enzyme]-cysteine <=> [Enzyme]-S-sulfanylcysteine. [Enzyme]-cysteine + L-Cysteine <=> [Enzyme]-S-sulfanylcysteine + L-Alanine (R07460, EC 2.8.1.7). Catalysed by cysteine desulfurase: S70_03015.
* Pyruvate <=> (R)-Lactate. (R)-Lactate + Quinone <=> Pyruvate + Hydroquinone (R11591, EC 1.1.5.12). Catalysed by D-lactate dehydrogenase (quinone): S70_01740.
* Mercaptopyruvate <=> L-Cysteine. L-Cysteine + 2-Oxoglutarate <=> Mercaptopyruvate + Glutamate (R00896, EC 2.6.1.1). Catalysed by aspartate aminotransferase: S70_17215.
* Methylglyoxal <=> Hydroxyacetone. Methylglyoxal + NADPH + H+ <=> Hydroxyacetone + NADP+ (R02528, EC 1.1.1.-). Catalysed by NADP-dependent alcohol dehydrogenase: S70_20945.
* Phosphoenolpyruvate <=> Pyruvate. Nucleoside triphosphate + Pyruvate <=> NDP + Phosphoenolpyruvate (R02320, EC 2.7.1.40). Catalysed by pyruvate kinase: S70_19535, S70_20325.
* Oxaloacetate <=> L-Aspartate. L-Aspartate + H2O + Oxygen <=> Oxaloacetate + Ammonia + Hydrogen peroxide (R00357, EC 1.4.3.16). Catalysed by L-aspartate oxidase: S70_03165.
* 2-Oxoglutarate <=> Succinyl-CoA. 2-Oxoglutarate + CoA + NAD+ <=> Succinyl-CoA + CO2 + NADH + H+ (R08549, EC 1.2.1.105). Catalysed by 2-oxoglutarate dehydrogenase E1 component: sucA; dihydrolipoyl dehydrogenase: S70_03750; 2-oxoglutarate dehydrogenase E2 component (dihydrolipoamide succinyltransferase): S70_15765.
* D-Glutamate <=> D-Glutamine. D-Glutamine + H2O <=> D-Glutamate + Ammonia (R01579, EC 3.5.1.2). Catalysed by glutaminase: S70_06090.
* L-Glutamine <=> D-Glutamine (R00579, EC 5.1.1.10). Catalysed by amino-acid racemase: S70_19760; amino-acid racemase: S70_00955.
* Succinate semialdehyde <=> 2,4-Dihydroxyhept-2-enedioate. Succinate semialdehyde + Pyruvate <=> 2,4-Dihydroxyhept-2-enedioate (R01647, EC 4.1.2.52). Catalysed by 4-hydroxy-2-oxoheptanedioate aldolase: S70_06460.
* 2-Methylprop-2-enoyl-CoA <=> (S)-3-Hydroxyisobutyryl-CoA. 2-Methylprop-2-enoyl-CoA + H2O <=> (S)-3-Hydroxyisobutyryl-CoA (R04224, EC 4.2.1.17). Catalysed by enoyl-CoA hydratase: S70_09360; 3-hydroxyacyl-CoA dehydrogenase / enoyl-CoA hydratase / 3-hydroxybutyryl-CoA epimerase: fadJ; 3-hydroxyacyl-CoA dehydrogenase / enoyl-CoA hydratase / 3-hydroxybutyryl-CoA epimerase / enoyl-CoA isomerase: fadB.
* (S)-Methylmalonate semialdehyde <=> Propanoyl-CoA. (S)-Methylmalonate semialdehyde + CoA + NAD+ <=> Propanoyl-CoA + CO2 + NADH + H+ (R00935, EC 1.2.1.27). Catalysed by malonate-semialdehyde dehydrogenase (acetylating) / methylmalonate-semialdehyde dehydrogenase: S70_04180.
* (9Z,12Z,15Z)-Octadecatrienoic acid <=> Phosphatidylcholine. Phosphatidylcholine + H2O <=> 1-Acyl-sn-glycero-3-phosphocholine + (9Z,12Z,15Z)-Octadecatrienoic acid (R07859, EC 3.1.1.4). Catalysed by phospholipase A1/A2: S70_11815.
* (9Z,12Z,15Z)-Octadecatrienoic acid <=> Phosphatidylcholine. Phosphatidylcholine + H2O <=> 2-Acyl-sn-glycero-3-phosphocholine + (9Z,12Z,15Z)-Octadecatrienoic acid (R07860, EC 3.1.1.32). Catalysed by phospholipase A1/A2: S70_11815.
* D-Phenylalanine <=> Phenylpyruvate. D-Phenylalanine + H2O + Quinone <=> Phenylpyruvate + Ammonia + Hydroquinone (R01374, EC 1.4.5.1). Catalysed by D-amino-acid dehydrogenase: S70_00765, S70_05495.
* D-Phenylalanine <=> Phenylpyruvate. D-Phenylalanine + 2-Oxoglutarate <=> Phenylpyruvate + D-Glutamate (R01582, EC 2.6.1.21). Catalysed by D-alanine transaminase: S70_01940.
* 2-Phenylacetamide <=> Phenylacetic acid. 2-Phenylacetamide + H2O <=> Phenylacetic acid + Ammonia (R02540, EC 3.5.1.4). Catalysed by amidase: amiE (S70_17720).
* Phenylacetic acid <=> Phenylacetaldehyde. Phenylacetaldehyde + NAD+ + H2O <=> Phenylacetic acid + NADH + H+ (R02536, EC 1.2.1.39). Catalysed by phenylacetaldehyde dehydrogenase: S70_07600.
* L-Phenylalanine <=> N-Acetyl-L-phenylalanine. Acetyl-CoA + L-Phenylalanine <=> CoA + N-Acetyl-L-phenylalanine (R00693, EC 2.3.1.53). Catalysed by L-phenylalanine/L-methionine N-acetyltransferase: S70_07405.
* 4-Hydroxyphenylacetaldehyde <=> 4-Hydroxyphenylacetate. 4-Hydroxyphenylacetaldehyde + NAD+ + H2O <=> 4-Hydroxyphenylacetate + NADH + H+ (R02695, EC 1.2.1.39). Catalysed by phenylacetaldehyde dehydrogenase: S70_07600.
* 4-Hydroxyphenylacetate <=> 3,4-Dihydroxyphenylacetate. 4-Hydroxyphenylacetate + Oxygen + NADH + H+ <=> 3,4-Dihydroxyphenylacetate + NAD+ + H2O (R02698, EC 1.14.14.9). Catalysed by 4-hydroxyphenylacetate 3-monooxygenase: S70_06520; flavin reductase (NADH): S70_06525.
* Itaconate <=> Itaconyl-CoA. ATP + Itaconate + CoA <=> ADP + Orthophosphate + Itaconyl-CoA (R02404, EC 6.2.1.5). Catalysed by succinyl-CoA synthetase alpha subunit: S70_15775; succinyl-CoA synthetase beta subunit: sucC.
* Glycerone phosphate <=> Methylglyoxal. Glycerone phosphate <=> Methylglyoxal + Orthophosphate (R01016, EC 4.2.3.3). Catalysed by methylglyoxal synthase: S70_17335.
* 2-Deoxy-5-keto-D-gluconic acid 6-phosphate <=> 2-Deoxy-5-keto-D-gluconic acid. 2-Deoxy-5-keto-D-gluconic acid + ATP <=> 2-Deoxy-5-keto-D-gluconic acid 6-phosphate + ADP (R05661, EC 2.7.1.92). Catalysed by 5-dehydro-2-deoxygluconokinase: S70_04145.
* D-Ribulose 5-phosphate <=> D-Ribulose. ATP + D-Ribulose <=> ADP + D-Ribulose 5-phosphate (R01526, EC 2.7.1.47). Catalysed by D-ribulokinase: S70_13205.
* D-Ribulose <=> Ribitol. Ribitol + NAD+ <=> D-Ribulose + NADH + H+ (R01895, EC 1.1.1.56). Catalysed by ribitol 2-dehydrogenase: S70_13210.
* GTP <=> GMP. GTP + H2O <=> GMP + Diphosphate (R00426, EC 3.6.1.9). Catalysed by nucleoside triphosphate diphosphatase: mazG.
* GTP <=> Guanosine 3'-diphosphate 5'-triphosphate. ATP + GTP <=> AMP + Guanosine 3'-diphosphate 5'-triphosphate (R00429, EC 2.7.6.5). Catalysed by GTP pyrophosphokinase: relA (S70_05030); GTP diphosphokinase / guanosine-3',5'-bis(diphosphate) 3'-diphosphatase: S70_09030.
* Guanosine 3'-diphosphate 5'-triphosphate <=> Guanosine 3',5'-bis(diphosphate). Guanosine 3'-diphosphate 5'-triphosphate + H2O <=> Guanosine 3',5'-bis(diphosphate) + Orthophosphate (R03409, EC 3.6.1.11, 3.6.1.40). Catalysed by exopolyphosphatase / guanosine-5'-triphosphate,3'-diphosphate pyrophosphatase: S70_01240, S70_11620.
* Guanosine 3',5'-bis(diphosphate) <=> GDP. Guanosine 3',5'-bis(diphosphate) + H2O <=> GDP + Diphosphate (R00336, EC 3.1.7.2). Catalysed by GTP diphosphokinase / guanosine-3',5'-bis(diphosphate) 3'-diphosphatase: S70_09030.
* GDP <=> GTP. GTP + Pyruvate <=> GDP + Phosphoenolpyruvate (R00430, EC 2.7.1.40). Catalysed by pyruvate kinase: S70_19535, S70_20325.
* GTP <=> 3',5'-Cyclic GMP. GTP <=> 3',5'-Cyclic GMP + Diphosphate (R00434, EC 4.6.1.1). Catalysed by adenylate cyclase, class 1: cyaA (S70_11735); adenylate cyclase, class 2: S70_01530.
* GMP <=> Guanosine. ATP + Guanosine <=> ADP + GMP (R01228, EC 2.7.1.73). Catalysed by inosine kinase: S70_04910.
* Guanine <=> GMP. GMP + Diphosphate <=> Guanine + 5-Phospho-alpha-D-ribose 1-diphosphate (R01229, EC 2.4.2.22, 2.4.2.8). Catalysed by hypoxanthine phosphoribosyltransferase: S70_05210; xanthine phosphoribosyltransferase: S70_05910.
* Xanthine <=> Xanthosine 5'-phosphate. Xanthosine 5'-phosphate + Diphosphate <=> Xanthine + 5-Phospho-alpha-D-ribose 1-diphosphate (R02142, EC 2.4.2.22, 2.4.2.8). Catalysed by hypoxanthine phosphoribosyltransferase: S70_05210; xanthine phosphoribosyltransferase: S70_05910.
* Xanthosine 5'-phosphate <=> Xanthosine. Xanthosine 5'-phosphate + H2O <=> Xanthosine + Orthophosphate (R02719, EC 3.1.3.5). Catalysed by 5'/3'-nucleotidase: surE; 5'-nucleotidase / UDP-sugar diphosphatase: ushA.
* Xanthosine <=> Xanthine. Xanthosine + Orthophosphate <=> Xanthine + alpha-D-Ribose 1-phosphate (R02297, EC 2.4.2.1). Catalysed by purine-nucleoside phosphorylase: S70_10690; purine-nucleoside phosphorylase: deoD.
* dGTP <=> dGMP. dGTP + H2O <=> dGMP + Diphosphate (R01855, EC 3.6.1.-). Catalysed by XTP/dITP diphosphohydrolase: S70_06070.
* dGTP <=> Deoxyguanosine. dGTP + H2O <=> Deoxyguanosine + Triphosphate (R01856, EC 3.1.5.1). Catalysed by dGTPase: S70_05040.
* Deoxyguanosine <=> dGMP. dGMP + H2O <=> Deoxyguanosine + Orthophosphate (R01968, EC 3.1.3.5, 3.1.3.89). Catalysed by 5'/3'-nucleotidase: surE; 5'-deoxynucleotidase: S70_02420; 5'-nucleotidase / UDP-sugar diphosphatase: ushA.
* Deoxyguanosine <=> Guanine. Deoxyguanosine + Orthophosphate <=> Guanine + 2-Deoxy-D-ribose 1-phosphate (R01969, EC 2.4.2.1). Catalysed by purine-nucleoside phosphorylase: S70_10690; purine-nucleoside phosphorylase: deoD.
* GTP <=> dGTP. GTP + Formate <=> dGTP + CO2 + H2O (R11633, EC 1.1.98.6). Catalysed by ribonucleoside-triphosphate reductase (formate): S70_12290.
* Dihydrofolate <=> Folate. Dihydrofolate + NAD+ <=> Folate + NADH + H+ (R02235, EC 1.5.1.3). Catalysed by dihydrofolate reductase: folA.
* Folate <=> Tetrahydrofolate. Tetrahydrofolate + 2 NAD+ <=> Folate + 2 NADH + 2 H+ (R00937, EC 1.5.1.3). Catalysed by dihydrofolate reductase: folA.
* Tetrahydrofolate <=> 10-Formyltetrahydrofolate. 10-Formyltetrahydrofolate + H2O <=> Formate + Tetrahydrofolate (R00944, EC 3.5.1.10). Catalysed by formyltetrahydrofolate deformylase: purU (S70_00680).
* Folinic acid <=> 5,10-Methenyltetrahydrofolate. ATP + Folinic acid + H+ <=> ADP + Orthophosphate + 5,10-Methenyltetrahydrofolate (R02301, EC 6.3.3.2). Catalysed by 5-formyltetrahydrofolate cyclo-ligase: S70_03630.
* Tetrahydrofolate <=> 10-Formyltetrahydrofolate. L-Methionyl-tRNA + 10-Formyltetrahydrofolate <=> Tetrahydrofolate + N-Formylmethionyl-tRNA (R03940, EC 2.1.2.9). Catalysed by methionyl-tRNA formyltransferase: S70_11515.
* Tetrahydrofolate <=> 5,10-Methenyltetrahydrofolate. 5'-Phosphoribosylglycinamide + 5,10-Methenyltetrahydrofolate + H2O <=> 5'-Phosphoribosyl-N-formylglycinamide + Tetrahydrofolate (R04326, EC 2.1.2.2). Catalysed by phosphoribosylglycinamide formyltransferase 1: S70_01225.
* Folate <=> Tetrahydrofolate. Tetrahydrofolate + 2 NADP+ <=> Folate + 2 NADPH + 2 H+ (R00940, EC 1.5.1.3). Catalysed by dihydrofolate reductase: folA.
* Dihydrofolate <=> Folate. Dihydrofolate + NADP+ <=> Folate + NADPH + H+ (R02236, EC 1.5.1.3). Catalysed by dihydrofolate reductase: folA.
* L-Methionine <=> Methanethiol. O-Acetyl-L-homoserine + Methanethiol <=> L-Methionine + Acetate (R00651, EC 2.5.1.49). Catalysed by O-acetylhomoserine (thiol)-lyase: S70_08190.
* Thiosulfate <=> Sulfite. Thiosulfate + Cyanide ion <=> Sulfite + Thiocyanate (R01931, EC 2.8.1.1). Catalysed by thiosulfate/3-mercaptopyruvate sulfurtransferase: S70_16020; thiosulfate sulfurtransferase: S70_09265.
* P1,P4-Bis(5'-adenosyl)tetraphosphate <=> ADP. P1,P4-Bis(5'-adenosyl)tetraphosphate + H2O <=> 2 ADP (R00125, EC 3.6.1.41). Catalysed by bis(5'-nucleosyl)-tetraphosphatase (symmetrical): apaH (S70_14775).
* AMP <=> Adenine. AMP + H2O <=> Adenine + D-Ribose 5-phosphate (R00182, EC 3.2.2.4). Catalysed by AMP nucleosidase: S70_20710; pyrimidine/purine-5'-nucleotide nucleosidase: S70_14960.
* Adenosine <=> Adenine. Adenosine + Orthophosphate <=> Adenine + alpha-D-Ribose 1-phosphate (R01561, EC 2.4.2.1). Catalysed by purine-nucleoside phosphorylase: S70_10690; purine-nucleoside phosphorylase: deoD; purine-nucleoside/S-methyl-5'-thioadenosine phosphorylase / adenosine deaminase: S70_05760.
* AMP <=> Adenine. AMP + Diphosphate <=> Adenine + 5-Phospho-alpha-D-ribose 1-diphosphate (R00190, EC 2.4.2.7). Catalysed by adenine phosphoribosyltransferase: S70_04950.
* ATP <=> AMP. ATP + H2O <=> AMP + Diphosphate (R00087, EC 3.6.1.9). Catalysed by nucleoside triphosphate diphosphatase: mazG.
* ATP <=> 3',5'-Cyclic AMP. ATP <=> 3',5'-Cyclic AMP + Diphosphate (R00089, EC 4.6.1.1). Catalysed by adenylate cyclase, class 1: cyaA; adenylate cyclase, class 2: S70_01530.
* 3',5'-Cyclic AMP <=> AMP. 3',5'-Cyclic AMP + H2O <=> AMP (R00191, EC 3.1.4.53). Catalysed by 3',5'-cyclic-AMP phosphodiesterase: S70_14610.
* dATP <=> dADP. dATP + Pyruvate <=> dADP + Phosphoenolpyruvate (R01138, EC 2.7.1.40). Catalysed by pyruvate kinase: S70_19535, S70_20325.
* dADP <=> dAMP. ATP + dAMP <=> ADP + dADP (R01547, EC 2.7.4.3). Catalysed by adenylate kinase: adk.
* dAMP <=> Deoxyadenosine. dAMP + H2O <=> Deoxyadenosine + Orthophosphate (R02088, EC 3.1.3.5, 3.1.3.89). Catalysed by 5'/3'-nucleotidase: surE; 5'-deoxynucleotidase: S70_02420; 5'-nucleotidase / UDP-sugar diphosphatase: ushA.
* Deoxyadenosine <=> Deoxyinosine. Deoxyadenosine + H2O <=> Deoxyinosine + Ammonia (R02556, EC 3.5.4.4). Catalysed by adenosine deaminase: S70_00345.
* Deoxyadenosine <=> Adenine. Deoxyadenosine + Orthophosphate <=> Adenine + 2-Deoxy-D-ribose 1-phosphate (R02557, EC 2.4.2.1). Catalysed by purine-nucleoside phosphorylase: S70_10690; purine-nucleoside phosphorylase: deoD.
* ATP <=> dATP. ATP + Formate <=> dATP + CO2 + H2O (R11634, EC 1.1.98.6). Catalysed by ribonucleoside-triphosphate reductase (formate): S70_12290.
* Methanesulfonic acid <=> Sulfite. Methanesulfonic acid + Reduced FMN + Oxygen <=> FMN + Sulfite + H2O + Formaldehyde (R10206, EC 1.14.14.34, 1.14.14.5). Catalysed by FMN reductase: S70_01510; alkanesulfonate monooxygenase: S70_01495.
* Dimethyl sulfide <=> Dimethyl sulfoxide. Dimethyl sulfide + Menaquinone + H2O <=> Dimethyl sulfoxide + Menaquinol (R09501, EC 1.8.5.3). Catalysed by anaerobic dimethyl sulfoxide reductase subunit A: S70_01960, S70_12800; anaerobic dimethyl sulfoxide reductase subunit B: S70_01965, S70_12805; anaerobic dimethyl sulfoxide reductase subunit C: S70_01975, S70_12810.
* L-Methionine <=> Methanethiol. L-Methionine + H2O <=> Methanethiol + Ammonia + 2-Oxobutanoate (R00654, EC 4.4.1.11). Catalysed by methionine-gamma-lyase: S70_05720.
* L-Methionine <=> L-Methionine S-oxide. L-Methionine + Thioredoxin disulfide + H2O <=> L-Methionine S-oxide + Thioredoxin (R02025, EC 1.8.4.14). Catalysed by L-methionine (R)-S-oxide reductase: S70_00835.
* Cob(I)yrinate a,c diamide <=> Adenosyl cobyrinate a,c diamide. Cob(I)yrinate a,c diamide + ATP <=> Adenosyl cobyrinate a,c diamide + Triphosphate (R05220, EC 2.5.1.17). Catalysed by cob(I)alamin adenosyltransferase: S70_00495.
* 1-(5'-Phosphoribosyl)-5-amino-4-imidazolecarboxamide <=> 5-Amino-4-imidazolecarboxyamide. 1-(5'-Phosphoribosyl)-5-amino-4-imidazolecarboxamide + Diphosphate <=> 5-Amino-4-imidazolecarboxyamide + 5-Phospho-alpha-D-ribose 1-diphosphate (R04378, EC 2.4.2.7). Catalysed by adenine phosphoribosyltransferase: S70_04950.
* IMP <=> Inosine. ATP + Inosine <=> ADP + IMP (R01131, EC 2.7.1.73). Catalysed by inosine kinase: S70_04910.
* Inosine <=> Hypoxanthine. Inosine + H2O <=> Hypoxanthine + D-Ribose (R01770, EC 3.2.2.2). Catalysed by inosine/uridine nucleosidase: S70_07620, S70_07980.
* Hypoxanthine <=> Adenine. Adenine + H2O <=> Hypoxanthine + Ammonia (R01244, EC 3.5.4.2). Catalysed by adenine deaminase: S70_05420.
* Hypoxanthine <=> Deoxyinosine. Deoxyinosine + Orthophosphate <=> Hypoxanthine + 2-Deoxy-D-ribose 1-phosphate (R02748, EC 2.4.2.1). Catalysed by purine-nucleoside phosphorylase: S70_10690; purine-nucleoside phosphorylase: deoD.
* IMP <=> Hypoxanthine. IMP + Diphosphate <=> Hypoxanthine + 5-Phospho-alpha-D-ribose 1-diphosphate (R01132, EC 2.4.2.8). Catalysed by hypoxanthine phosphoribosyltransferase: S70_05210.
* Dimethylallyl diphosphate <=> tRNA containing 6-isopentenyladenosine. Dimethylallyl diphosphate + tRNA adenine <=> Diphosphate + tRNA containing 6-isopentenyladenosine (R01122, EC 2.5.1.75). Catalysed by tRNA dimethylallyltransferase: miaA (S70_11895).
* 3-Methyl-2-oxobutanoic acid <=> L-Valine. L-Valine + Pyruvate <=> 3-Methyl-2-oxobutanoic acid + L-Alanine (R01215, EC 2.6.1.66). Catalysed by valine--pyruvate aminotransferase: avtA (S70_08985); alanine-synthesizing transaminase: S70_02410.
* 2-Oxobutanoate <=> Propanoyl-CoA. 2-Oxobutanoate + CoA <=> Propanoyl-CoA + Formate (R06987, EC 2.3.1.54). Catalysed by formate C-acetyltransferase: S70_16590.
* D-Fructose <=> D-Fructose 6-phosphate. ATP + D-Fructose <=> ADP + D-Fructose 6-phosphate (R00760, EC 2.7.1.4). Catalysed by fructokinase: S70_05310, S70_07010.
* D-Fructose 1-phosphate <=> Glycerone phosphate. D-Fructose 1-phosphate <=> Glycerone phosphate + D-Glyceraldehyde (R02568, EC 4.1.2.13). Catalysed by fructose-bisphosphate aldolase, class II: S70_06595; fructose-bisphosphate aldolase, class I: S70_01295.
* D-Fructose 1-phosphate <=> D-Fructose 1,6-bisphosphate. ATP + D-Fructose 1-phosphate <=> ADP + D-Fructose 1,6-bisphosphate (R13203, EC 2.7.1.56). Catalysed by 1-phosphofructokinase: fruK (S70_01795).
* D-Mannose <=> D-Mannose 6-phosphate. Protein N(pi)-phospho-L-histidine + D-Mannose <=> Protein histidine + D-Mannose 6-phosphate (R02630, EC 2.7.1.191). Catalysed by mannose PTS system EIIAB component: S70_00905; mannose PTS system EIIC component: S70_00910; mannose PTS system EIID component: S70_00915.
* alpha-D-Glucose <=> beta-D-Glucose (R01602, EC 5.1.3.3). Catalysed by aldose 1-epimerase: galM.
* beta-D-Glucose <=> beta-D-Glucose 6-phosphate. Polyphosphate + beta-D-Glucose <=> Polyphosphate + beta-D-Glucose 6-phosphate (R02187, EC 2.7.1.63). Catalysed by polyphosphate glucokinase: S70_09630.
* alpha-D-Glucose <=> Dextrin. Dextrin + H2O <=> D-Glucose + Dextrin (R01791, EC 3.2.1.3). Catalysed by glucoamylase: S70_09615.
* alpha-D-Glucose 6-phosphate <=> alpha-D-Glucose. Protein N(pi)-phospho-L-histidine + D-Glucose <=> Protein histidine + alpha-D-Glucose 6-phosphate (R02738, EC 2.7.1.199). Catalysed by sugar PTS system EIIA component: S70_02855; maltose/glucose PTS system EIICB component: S70_09920.
* CTP <=> CMP. CTP + H2O <=> CMP + Diphosphate (R00515, EC 3.6.1.9, 3.6.1.-). Catalysed by nucleoside triphosphate diphosphatase: mazG; nucleoside triphosphate pyrophosphatase: S70_13965.
* CMP <=> Cytosine. CMP + H2O <=> Cytosine + D-Ribose 5-phosphate (R00510, EC 3.2.2.10). Catalysed by pyrimidine/purine-5'-nucleotide nucleosidase: S70_14960.
* CMP <=> Cytidine. CMP + H2O <=> Cytidine + Orthophosphate (R00511, EC 3.1.3.5). Catalysed by 5'/3'-nucleotidase: surE; 5'-nucleotidase / UDP-sugar diphosphatase: ushA.
* Cytidine <=> Uridine. Cytidine + H2O <=> Uridine + Ammonia (R01878, EC 3.5.4.5). Catalysed by cytidine deaminase: S70_16180, S70_20760.
* Uridine <=> Uracil. Uridine + H2O <=> Uracil + D-Ribose (R01080, EC 3.2.2.3). Catalysed by inosine/uridine nucleosidase: S70_07620, S70_07980.
* CMP <=> Cytidine. ATP + Cytidine <=> ADP + CMP (R00513, EC 2.7.1.48). Catalysed by uridine kinase: S70_16250.
* CMP <=> Cytidine. UTP + Cytidine <=> UDP + CMP (R00516). Catalysed by uridine kinase: S70_16250.
* CMP <=> Cytidine. GTP + Cytidine <=> GDP + CMP (R00517, EC 2.7.1.48). Catalysed by uridine kinase: S70_16250.
* CMP <=> Cytidine. dATP + Cytidine <=> dADP + CMP (R01548). Catalysed by uridine kinase: S70_16250.
* CMP <=> Cytidine. dGTP + Cytidine <=> dGDP + CMP (R02091). Catalysed by uridine kinase: S70_16250.
* CMP <=> Cytidine. dCTP + Cytidine <=> dCDP + CMP (R02371). Catalysed by uridine kinase: S70_16250.
* CMP <=> Cytidine. dUTP + Cytidine <=> dUDP + CMP (R02372). Catalysed by uridine kinase: S70_16250.
* CDP <=> CMP. ATP + CMP <=> ADP + CDP (R00512, EC 2.7.4.25). Catalysed by CMP/dCMP kinase: cmk (S70_17120).
* dCTP <=> dUTP. dCTP + H2O <=> dUTP + Ammonia (R02325, EC 3.5.4.13). Catalysed by dCTP deaminase: dcd (S70_16255).
* dUDP <=> dUMP. ATP + dUMP <=> ADP + dUDP (R02098, EC 2.7.4.9). Catalysed by dTMP kinase: tmk.
* dUTP <=> UTP. UTP + Formate <=> dUTP + CO2 + H2O (R11635, EC 1.1.98.6). Catalysed by ribonucleoside-triphosphate reductase (formate): S70_12290.
* CTP <=> dCTP. CTP + Formate <=> dCTP + CO2 + H2O (R11636, EC 1.1.98.6). Catalysed by ribonucleoside-triphosphate reductase (formate): S70_12290.
* D-Lysine <=> 6-Amino-2-oxohexanoate. D-Lysine + 2-Oxo acid <=> 6-Amino-2-oxohexanoate + D-Amino acid (R02851, EC 2.6.1.21). Catalysed by D-alanine transaminase: S70_01940.
* L-Serine <=> D-Serine (R00589, EC 5.1.1.10). Catalysed by amino-acid racemase: S70_19760; amino-acid racemase: S70_00955.
* L-Serine <=> Dehydroalanine. L-Serine <=> Dehydroalanine + H2O (R00590, EC 4.3.1.17). Catalysed by L-serine dehydratase: S70_00900, S70_16380.

This pathway is Metabolic pathways - Providencia stuartii MRSN 2154.
KEGG pathway psi01100
